One subsystem of AGORA2 Enterococcus faecalis OG1X, a genome-scale metabolic model of Enterococcus faecalis OG1X, version 2.01: 19 reactions and 32 genes.

reaction | equation | compartment | EC | gene rule | PMID
Methyltransferase | 5 Methyltetrahydropteroyltri L glutamate + S-Adenosyl-L-homocysteine + H+ <=> S-Adenosyl-L-methionine + Tetrahydropteroyltri L glutamate | cytosol | 2.1.1.- | WP_002389553.1 | -
S-adenosyl-L-methionine:S-adenosyl-L-methionine 3-amino-3-carboxypropyltransferase | 3 S-Adenosyl-L-methionine <=> 3 5-Methylthioadenosine + 4 H+ + Nicotianamine | cytosol | - | WP_002413478.1 or OG1X_RS13500 | -
Adenosylhomocysteinase | S-Adenosyl-L-homocysteine + H2O <=> Adenosine + L-homocysteine | cytosol | 3.3.1.1 | WP_002381050.1 or OG1X_RS10930 | -
Cystathionine Beta-Synthase | L-homocysteine + L-serine => L-cystathionine + H2O | cytosol | 4.2.1.22 | 1027372.3.1984_5.peg or 1027372.3.624_8.peg | -
Cystathionine G-Lyase | L-cystathionine + H2O => 2-Oxobutanoate + L-cysteine + Ammonium | cytosol | 4.4.1.1 | OG1X_RS06755 | -
O-succinylhomoserine lyase (elimination), reversible | H2O + O-Succinyl-L-homoserine <=> 2-Oxobutanoate + H+ + Ammonium + Succinate | cytosol | 4.2.99.9 | WP_014525063.1 | -
O-succinylhomoserine lyase reversible | L-cysteine + O-Succinyl-L-homoserine <=> L-cystathionine + H+ + Succinate | cytosol | 4.2.99.9 | WP_014525063.1 | -
cystathionine b-lyase | L-cystathionine + H2O => L-homocysteine + Ammonium + Pyruvate | cytosol | 4.4.1.8 | 1027372.3.2529_18.peg or 1027372.3.83_18.peg | -
3-sulfolactate bisulfite-lyase | 3-Sulfolactate <=> H+ + Pyruvate + Sulfite | cytosol | - | WP_002413868.1 or OG1X_RS12015 or WP_002358003.1 | -
cysteine synthase (Thiosulfate) | O-Acetyl-L-serine + Reduced thioredoxin + thiosulfate(2-) <=> Acetate + L-cysteine + H+ + Sulfite + Oxidized thioredoxin | cytosol | 2.5.1.47 | OG1X_RS13500 or WP_002413478.1 | -
Cysteine Desulfhydrase | L-cysteine + H2O => Hydrogen sulfide + Ammonium + Pyruvate | cytosol | 4.4.1.1 | OG1X_RS06755 or (OG1X_RS03980 or WP_002413479.1 or OG1X_RS16165) | -
cysteine synthase | O-Acetyl-L-serine + Hydrogen sulfide => Acetate + L-cysteine + H+ | cytosol | 2.5.1.47 | 1027372.3.1984_5.peg or 1027372.3.624_8.peg | -
L-methionine-S-oxide reductase, reversible | L-Methionine Sulfoxide + Reduced thioredoxin <=> H2O + L-methionine + Oxidized thioredoxin | cytosol | 1.8.4.13, 1.8.4.14 | OG1X_RS12165 | -
Methionine Adenosyltransferase | ATP + H2O + L-methionine => S-Adenosyl-L-methionine + phosphate + Diphosphate | cytosol | 2.5.1.6 | OG1X_RS09285 | -
S-adenosylhomocysteine nucleosidase reversible | S-Adenosyl-L-homocysteine + H2O <=> Adenine + S-Ribosyl-L-homocysteine | cytosol | 3.2.2.9 | OG1X_RS15020 and OG1X_RS15020 | -
S-ribosylhomocysteine cleavage enzyme | S-Ribosyl-L-homocysteine => 4,5-dihydroxy-2,3-pentanedione + L-homocysteine | cytosol | 4.4.1.21 | WP_002357960.1 or OG1X_RS05320 | -
3-Mercaptolactate:NAD+ Oxidoreductase | 3-Mercaptolactate + NAD+ <=> H+ + 3-mercaptopyruvate + NADH | cytosol | 1.1.1.27 | OG1X_RS15840 or WP_002356251.1 or OG1X_RS10255 or WP_002358635.1 | -
Serine acetyltransferase (EC 2.3.1.30) | Acetyl-CoA + L-serine => O-Acetyl-L-serine + CoA | cytosol | 2.3.1.30 | 1027372.3.1689_3.peg or 1027372.3.2041_1.peg | -
L-Serine Ammonia-Lyase Ec:4.3.1.17 | L-serine => Ammonium + Pyruvate | cytosol | 4.3.1.17 | (OG1X_RS15315 or OG1X_RS15135) and (OG1X_RS15320 or OG1X_RS15140) | -

Subsystem: Methionine and cysteine metabolism